SRR9220159.asm1 (Gibbons-Lab/2021_microbiome_course_data): Glycerolipid metabolism
Organism: an organism or community that the file does not name
3 reactions and 10 genes.
The model file names no subsystems; reactions are grouped by the subsystem or pathway that their identifiers have in BiGG, VMH, KEGG or MetaCyc, so a group may be only a fragment of its pathway.

reaction | equation | compartment | EC | gene rule | PMID
Alcohol dehydrogenase  glycerol  NADP | D-Glyceraldehyde + H+ + NADPH <=> Glycerol + NADP+ | cytosol | 1.1.1.2, 1.1.1.21, 1.1.1.372, 1.1.1.72 | k141_102_73 or k141_231_11 or k141_258_26 or k141_60_161 or k141_60_78 or k141_94_33 | -
Dihydroxyacetone kinase | ATP + Dihydroxyacetone => ADP + Dihydroxyacetone phosphate + H+ | cytosol | 2.7.1.29 | k141_188_5 or k141_234_4 | -
D-Glyceraldehyde dehydrogenase | D-Glyceraldehyde + H2O + NAD+ => (R)-Glycerate + 2 H+ + NADH | cytosol | 1.2.1.3 | k141_262_17 or k141_94_32 | -